Glycine, serine, alanine, and threonine metabolism in Campylobacter coli LMG 9854
Subsystem of AGORA2 Campylobacter coli LMG 9854, a genome-scale metabolic model of Campylobacter coli LMG 9854, version 2.01. It holds 15 reactions and 16 genes.

1. O3-acetyl-L-serine:pyrazole 1-(2-amino-2-carboxyethyl)transferase
   O-Acetyl-L-serine + Pyrazole ⇌ Acetate + beta-Pyrazol-1-ylalanine + H+  (cytosol)
   Genes: WP_002827952.1

2. aspartate kinase, irreversible
   L-aspartate + ATP → 4-Phospho-L-aspartate + ADP  (cytosol)
   Genes: 887302.3.1017.peg

3. aspartate-semialdehyde dehydrogenase, EC 1.2.1.11
   L-Aspartate 4-semialdehyde + NADP+ + phosphate ⇌ 4-Phospho-L-aspartate + H+ + NADPH  (cytosol)
   Genes: 887302.3.1215_2.peg

4. choline dehydrogenase, EC 1.1.1.-, 1.1.1.1
   Choline + NAD+ → betaine aldehyde + H+ + NADH  (cytosol)
   Genes: CCO75_RS06700

5. glycine cleavage complex, EC 2.1.2.10
   S-Aminomethyldihydrolipoylprotein + 5,6,7,8-Tetrahydrofolate → Dihydrolipolprotein + 5,10-Methylenetetrahydrofolate + Ammonium  (cytosol)
   Genes: CCO75_RS01965 or WP_002778539.1

6. Glycine Hydroxymethyltransferase, Reversible, EC 2.1.2.1
   L-serine + 5,6,7,8-Tetrahydrofolate ⇌ Glycine + H2O + 5,10-Methylenetetrahydrofolate  (cytosol)
   Genes: 887302.3.152.peg

7. homoserine dehydrogenase (NADH), EC 1.1.1.3
   L-homoserine + NAD+ ⇌ L-Aspartate 4-semialdehyde + H+ + NADH  (cytosol)
   Genes: 887302.3.1350.peg

8. homoserine dehydrogenase (NADPH), EC 1.1.1.3
   L-homoserine + NADP+ ⇌ L-Aspartate 4-semialdehyde + H+ + NADPH  (cytosol)
   Genes: 887302.3.1350.peg

9. homoserine kinase, EC 2.7.1.39
   ATP + L-homoserine → ADP + H+ + O-phosphonato-L-homoserine(2-)  (cytosol)
   Genes: 887302.3.1476_6.peg

10. Threonine Synthase, EC 4.2.3.1
   H2O + O-phosphonato-L-homoserine(2-) → phosphate + L-threonine  (cytosol)
   Genes: 887302.3.1280.peg

11. L-Threonine Deaminase, EC 4.3.1.19
   L-threonine → 2-Oxobutanoate + Ammonium  (cytosol)
   Genes: 887302.3.829_1.peg

12. O-carbamoyl-L-serine ammonia-lyase (decarboxylating; pyruvate-forming)
   H2O + H+ + O-Carbamoyl-L-serine ⇌ CO2 + 2 Ammonium + Pyruvate  (cytosol)
   Genes: WP_002799527.1

13. 3-Phospho-D-glycerateNAD+ 2-oxidoreductase, EC 1.1.1.95
   3-Phospho-D-glycerate + NAD+ ⇌ 3-phosphonatooxypyruvate(3-) + H+ + NADH  (cytosol)
   Genes: 887302.3.548.peg

14. Phosphoserine Transaminase, EC 2.6.1.52
   3-phosphonatooxypyruvate(3-) + L-glutamate → 2-Oxoglutarate + O-Phospho-L-serine  (cytosol)
   Genes: 887302.3.78_2.peg

15. Phosphoserine Phosphatase (L-Serine), EC 3.1.3.3
   H2O + O-Phospho-L-serine → phosphate + L-serine  (cytosol)
   Genes: 887302.3.243_4.peg or 887302.3.26_4.peg